blankName (saracardoso/Metabolic_Models): Folate metabolism
Organism: Homo sapiens
62 reactions and 18 genes.

- dihydrobiopterin + H+ + NADH => NAD+ + tetrahydrobiopterin in the cytosol. MAR03925 (EC 1.5.1.34), encoded by QDPR. PMID 7317032. Closed in the default model.
- folate + NADH => dihydrofolate + NAD+ in the cytosol. MAR04654 (EC 1.5.1.3), encoded by DHFR2 or DHFR. PMID 15153070, 1631094, 6882460. Closed in the default model.
- dihydrofolate + H+ + NADH => NAD+ + THF in the cytosol. MAR04332 (EC 1.5.1.3), encoded by DHFR2 or DHFR. PMID 15153070, 1631094, 6882460. Closed in the default model.
- formaldehyde + THF => 5,10-methylene-THF + H2O in the cytosol. MAR03972, no gene assigned. Closed in the default model.
- 5,10-methenyl-THF + NADPH <=> 5,10-methylene-THF + NADP+ in the cytosol. MAR04442 (EC 1.5.1.5), encoded by MTHFD1. PMID 12937168, 14597174, 15033905, 16171773, 23838, 3053686, 8218174.
- 5,10-methylene-THF + 2 H+ + NADPH => 5-methyl-THF + NADP+ in the cytosol. MAR04446 (EC 1.5.1.20), encoded by MTHFR. PMID 7920641.
- 5,10-methylene-THF + 2 H+ + NADH => 5-methyl-THF + NAD+ in the cytosol. MAR04448 (EC 1.5.1.20), encoded by MTHFR. PMID 1119805, 2383427. Closed in the default model.
- dihydrofolate + H+ + NADPH <=> NADP+ + THF in the cytosol. MAR04333 (EC 1.5.1.3), encoded by DHFR2 or DHFR. PMID 15153070, 16171773, 1631094, 6882460, 962851.
- ATP + formate + THF => 10-formyl-THF + ADP + Pi in the cytosol. MAR04338 (EC 3.5.4.9, 6.3.4.3), encoded by MTHFD1. PMID 12024029, 16171773, 3053686. Closed in the default model.
- 10-formyl-THF + H2O + NADP+ => CO2 + H+ + NADPH + THF in the cytosol. MAR04336 (EC 1.5.1.6), encoded by ALDH1L2 or ALDH1L1. PMID 10204077, 12065246, 2733692, 3196754. Closed in the default model.
- 4 ATP + 4 glutamate + THF => 4 ADP + 4 H+ + pentaglutamyl-folate(THF) + 4 Pi in the cytosol. MAR08108 (EC 6.3.2.17), encoded by FPGS. Closed in the default model.
- ATP + glutamate + pentaglutamyl-folate(THF) => ADP + H+ + hexaglutamyl-folate(THF) + Pi in the cytosol. MAR08109 (EC 6.3.2.17), encoded by FPGS. Closed in the default model.
- ATP + glutamate + hexaglutamyl-folate(THF) => ADP + H+ + heptaglutamyl-folate(THF) + Pi in the cytosol. MAR08110 (EC 6.3.2.17), encoded by FPGS. Closed in the default model.
- 10-formyl-THF + H+ <=> 5,10-methenyl-THF + H2O in the cytosol. MAR04503 (EC 3.5.4.9), encoded by MTHFD1. PMID 12937168, 16171773, 3053686.
- 5,10-methenyl-THF + NH3 => 5-formiminotetrahydrofolate + H+ in the cytosol. MAR03929 (EC 4.3.1.4), encoded by FTCD. PMID 10673422, 10773664, 14697341, 15272307, 7050870. Closed in the default model.
- 5,10-methenyl-THF + NADH => 5,10-methylene-THF + NAD+ in the cytosol. MAR08144 (EC 1.5.1.5), encoded by MTHFD1. Closed in the default model.
- 10-formyl-THF + 4 ATP + 4 glutamate => 10-formyl-THF-glu(5) + 4 ADP + 4 H+ + 4 Pi in the cytosol. MAR07908 (EC 6.3.2.17), encoded by FPGS. Closed in the default model.
- 10-formyl-THF-glu(5) + ATP + glutamate => 10-formyl-THF-glu(6) + ADP + H+ + Pi in the cytosol. MAR07910 (EC 6.3.2.17), encoded by FPGS. Closed in the default model.
- 10-formyl-THF-glu(6) + ATP + glutamate => 10-formyl-THF-glu(7) + ADP + H+ + Pi in the cytosol. MAR07912 (EC 6.3.2.17), encoded by FPGS. Closed in the default model.
- folate + NADPH <=> dihydrofolate + NADP+ in the cytosol. MAR04655 (EC 1.5.1.3), encoded by DHFR2 or DHFR. PMID 15153070, 16171773, 1631094, 4396284, 6882460, 962851.
- 4 ATP + dihydrofolate + 4 glutamate => 4 ADP + 4 H+ + pentaglutamyl-folate(DHF) + 4 Pi in the cytosol. MAR08105 (EC 6.3.2.17), encoded by FPGS. Closed in the default model.
- ATP + glutamate + pentaglutamyl-folate(DHF) => ADP + H+ + hexaglutamyl-folate(DHF) + Pi in the cytosol. MAR08106 (EC 6.3.2.17), encoded by FPGS. Closed in the default model.
- ATP + glutamate + hexaglutamyl-folate(DHF) => ADP + H+ + heptaglutamyl-folate(DHF) + Pi in the cytosol. MAR08107 (EC 6.3.2.17), encoded by FPGS. Closed in the default model.
- folate + NADPH => dihydrofolate + NADP+ in the mitochondria. MAR04656 (EC 1.5.1.3), encoded by DHFR2 or DHFR. PMID 15153070, 16171773, 1631094, 4396284, 6882460, 962851. Closed in the default model.
- dihydrofolate + H+ + NADPH => NADP+ + THF in the mitochondria. MAR04335 (EC 1.5.1.3), encoded by DHFR2 or DHFR. PMID 15153070, 16171773, 1631094, 6882460, 962851. Closed in the default model.
- glycine + NAD+ + THF => 5,10-methylene-THF + CO2 + H+ + NADH + NH3 in the mitochondria. MAR03923 (EC 1.8.1.4, 2.1.2.10), encoded by DLD and GCSH and AMT and GLDC. PMID 7916605. Closed in the default model.
- ATP + formate + THF => 10-formyl-THF + ADP + Pi in the mitochondria. MAR04340 (EC 3.5.4.9, 6.3.4.3), encoded by MTHFD2 or MTHFD1L or MTHFD2L. PMID 12024029, 16171773, 3053686. Closed in the default model.
- 10-formyl-THF + H+ => 5,10-methenyl-THF + H2O in the mitochondria. MAR04505 (EC 3.5.4.9), encoded by MTHFD2 or MTHFD1L or MTHFD2L. PMID 12937168, 16171773, 3053686. Closed in the default model.
- 5,10-methenyl-THF + NADH => 5,10-methylene-THF + NAD+ in the mitochondria. MAR04440 (EC 1.5.1.15), encoded by MTHFD2 or MTHFD2L. PMID 12024029, 1392622, 16171773, 3258307, 8218174. Closed in the default model.
- 5,10-methenyl-THF + NADPH => 5,10-methylene-THF + NADP+ in the mitochondria. MAR04444 (EC 1.5.1.5), encoded by MTHFD2 or MTHFD1 or MTHFD1L. PMID 12937168, 14597174, 15033905, 16171773, 23838, 3053686, 8218174. Closed in the default model.
- 5,10-methenyl-THF + H2O => 5-formyl-THF + H+ in the mitochondria. MAR04665 (EC 2.1.2.10), encoded by DLD and GCSH and AMT and GLDC. PMID 7916605. Closed in the default model.
- 5-formyl-THF + ATP => 5,10-methenyl-THF + ADP + Pi in the mitochondria. MAR04666 (EC 6.3.3.2), encoded by MTHFS. PMID 12207015, 12764149, 8522195. Closed in the default model.
- 10-formyl-THF + 4 ATP + 4 glutamate => 10-formyl-THF-glu(5) + 4 ADP + 4 H+ + 4 Pi in the mitochondria. MAR07909 (EC 6.3.2.17), encoded by FPGS. Closed in the default model.
- 10-formyl-THF-glu(5) + ATP + glutamate => 10-formyl-THF-glu(6) + ADP + H+ + Pi in the mitochondria. MAR07911 (EC 6.3.2.17), encoded by FPGS. Closed in the default model.
- 10-formyl-THF-glu(6) + ATP + glutamate => 10-formyl-THF-glu(7) + ADP + H+ + Pi in the mitochondria. MAR07913 (EC 6.3.2.17), encoded by FPGS. Closed in the default model.
- 4 ATP + 4 glutamate + THF => 4 ADP + 4 H+ + pentaglutamyl-folate(THF) + 4 Pi in the mitochondria. MAR08115 (EC 6.3.2.17), encoded by FPGS. Closed in the default model.
- ATP + glutamate + pentaglutamyl-folate(THF) => ADP + H+ + hexaglutamyl-folate(THF) + Pi in the mitochondria. MAR08116 (EC 6.3.2.17), encoded by FPGS. Closed in the default model.
- ATP + glutamate + hexaglutamyl-folate(THF) => ADP + H+ + heptaglutamyl-folate(THF) + Pi in the mitochondria. MAR08117 (EC 6.3.2.17), encoded by FPGS. Closed in the default model.
- 4 ATP + dihydrofolate + 4 glutamate => 4 ADP + 4 H+ + pentaglutamyl-folate(DHF) + 4 Pi in the mitochondria. MAR08112 (EC 6.3.2.17), encoded by FPGS. Closed in the default model.
- ATP + glutamate + pentaglutamyl-folate(DHF) => ADP + H+ + hexaglutamyl-folate(DHF) + Pi in the mitochondria. MAR08113 (EC 6.3.2.17), encoded by FPGS. Closed in the default model.
- ATP + glutamate + hexaglutamyl-folate(DHF) => ADP + H+ + heptaglutamyl-folate(DHF) + Pi in the mitochondria. MAR08114 (EC 6.3.2.17), encoded by FPGS. Closed in the default model.
- 5-formyl-THF + glutamate => H+ + THF + N-formyl-L-glutamate in the cytosol. MAR09726 (EC 2.1.2.5), encoded by FTCD. Closed in the default model.
- 10-formyl-THF-glu(7) + H2O => 10-formyl-THF-glu(6) + glutamate in the extracellular. MAR07922 (EC 3.4.19.9), encoded by GGH. Closed in the default model.
- 10-formyl-THF-glu(6) + H2O => 10-formyl-THF-glu(5) + glutamate in the extracellular. MAR07921 (EC 3.4.19.9), encoded by GGH. Closed in the default model.
- 10-formyl-THF-glu(5) + 4 H2O => 10-formyl-THF + 4 glutamate in the extracellular. MAR07920 (EC 3.4.19.9), encoded by GGH. Closed in the default model.
- 10-formyl-THF-glu(7) + H2O => 10-formyl-THF-glu(6) + glutamate in the lysosome. MAR07925 (EC 3.4.19.9), encoded by GGH. Closed in the default model.
- 10-formyl-THF-glu(6) + H2O => 10-formyl-THF-glu(5) + glutamate in the lysosome. MAR07919 (EC 3.4.19.9), encoded by GGH. Closed in the default model.
- 10-formyl-THF-glu(5) + 4 H2O => 10-formyl-THF + 4 glutamate in the lysosome. MAR07916 (EC 3.4.19.9), encoded by GGH. Closed in the default model.
- H2O + heptaglutamyl-folate(DHF) => glutamate + hexaglutamyl-folate(DHF) in the extracellular. MAR08139 (EC 3.4.19.9), encoded by GGH.
- H2O + hexaglutamyl-folate(DHF) => glutamate + pentaglutamyl-folate(DHF) in the extracellular. MAR08135 (EC 3.4.19.9), encoded by GGH. Closed in the default model.
- 4 H2O + pentaglutamyl-folate(DHF) => dihydrofolate + 4 glutamate in the extracellular. MAR08129 (EC 3.4.19.9), encoded by GGH.
- H2O + heptaglutamyl-folate(DHF) => glutamate + hexaglutamyl-folate(DHF) in the lysosome. MAR08140 (EC 3.4.19.9), encoded by GGH. Closed in the default model.
- H2O + hexaglutamyl-folate(DHF) => glutamate + pentaglutamyl-folate(DHF) in the lysosome. MAR08136 (EC 3.4.19.9), encoded by GGH. Closed in the default model.
- 4 H2O + pentaglutamyl-folate(DHF) => dihydrofolate + 4 glutamate in the lysosome. MAR08130 (EC 3.4.19.9), encoded by GGH. Closed in the default model.
- H2O + heptaglutamyl-folate(THF) => glutamate + hexaglutamyl-folate(THF) in the extracellular. MAR08141 (EC 3.4.19.9), encoded by GGH. Closed in the default model.
- H2O + hexaglutamyl-folate(THF) => glutamate + pentaglutamyl-folate(THF) in the extracellular. MAR08137 (EC 3.4.19.9), encoded by GGH. Closed in the default model.
- 4 H2O + pentaglutamyl-folate(THF) => 4 glutamate + THF in the extracellular. MAR08132 (EC 3.4.19.9), encoded by GGH.
- H2O + heptaglutamyl-folate(THF) => glutamate + hexaglutamyl-folate(THF) in the lysosome. MAR08142 (EC 3.4.19.9), encoded by GGH. Closed in the default model.
- H2O + hexaglutamyl-folate(THF) => glutamate + pentaglutamyl-folate(THF) in the lysosome. MAR08138 (EC 3.4.19.9), encoded by GGH. Closed in the default model.
- 4 H2O + pentaglutamyl-folate(THF) => 4 glutamate + THF in the lysosome. MAR08133 (EC 3.4.19.9), encoded by GGH. Closed in the default model.
- 5-formyl-THF + ATP => 5,10-methenyl-THF + ADP + Pi in the cytosol. MAR08143 (EC 6.3.3.2), encoded by MTHFS.
- formate + NAD+ => CO2 + NADH in the cytosol. MAR08758 (EC 1.5.1.6), encoded by ALDH1L2 or ALDH1L1. Closed in the default model.